# Cardiolipin Biosynthesis CL(11:0/i-16:0/17:0/21:0) (SMP0614976)

Organism: Rattus norvegicus
Category: Metabolite Pathway / Metabolic
Propagated by homology from SMP0188173

## Description
Cardiolipin (CL) is an important component of the inner mitochondrial membrane where it constitutes about 20% of the total lipid composition. It is essential for the optimal function of numerous enzymes that are involved in mitochondrial energy metabolism (Wikipedia). Cardiolipin biosynthesis occurs mainly in the mitochondria, but there also exists an alternative synthesis route for CDP-diacylglycerol that takes place in the endoplasmic reticulum. This second route may supplement this pathway. All membrane-localized enzymes are coloured dark green in the image. First, dihydroxyacetone phosphate (or glycerone phosphate) from glycolysis is used by the cytosolic enzyme glycerol-3-phosphate dehydrogenase [NAD(+)] to synthesize sn-glycerol 3-phosphate. Second, the mitochondrial outer membrane enzyme glycerol-3-phosphate acyltransferase esterifies an acyl-group to the sn-1 position of sn-glycerol 3-phosphate to form 1-acyl-sn-glycerol 3-phosphate (lysophosphatidic acid or LPA). Third, the enzyme 1-acyl-sn-glycerol-3-phosphate acyltransferase converts LPA into phosphatidic acid (PA or 1,2-diacyl-sn-glycerol 3-phosphate) by esterifying an acyl-group to the sn-2 position of the glycerol backbone. PA is then transferred to the inner mitochondrial membrane to continue cardiolipin synthesis. Fourth, magnesium-dependent phosphatidate cytidylyltransferase catalyzes the conversion of PA into CDP-diacylglycerol. Fifth, CDP-diacylglycerol--glycerol-3-phosphate 3-phosphatidyltransferase synthesizes phosphatidylglycerophosphate (PGP). Sixth, phosphatidylglycerophosphatase and protein-tyrosine phosphatase dephosphorylates PGP to form phosphatidylglycerol (PG). Last, cardiolipin synthase catalyzes the synthesis of cardiolipin by transferring a phosphatidyl group from a second CDP-diacylglycerol to PG. It requires a divalent metal cation cofactor.

## References
PMID 15057822, PMID 22673903, PMID 15489334, PMID 15632090